837.83 (emmamglass/PATHGENN): D-Glutamine and D-glutamate metabolism
Organism: Porphyromonas gingivalis
3 reactions and 3 genes.
The model file names no subsystems; reactions are grouped by the subsystem or pathway that their identifiers have in BiGG, VMH, KEGG or MetaCyc, so a group may be only a fragment of its pathway.
Gene identifiers with a prefix, such as pgi:PG_0705, appear to be sequence matches in KEGG and can belong to other species.

1. Glutamate Racemase, EC 5.1.1.3
   L-Glutamate <=> D-Glutamate  (cytosol)
   Genes: pgi:PG_0705

2. UDP-N-acetylmuramoyl-L-alanine:D-glutamate ligase(ADP-forming), EC 6.3.2.9
   UDP-N-acetylmuramoyl-L-alanine + ATP + D-Glutamate => UDP-N-acetylmuramoyl-L-alanyl-D-glutamate + ADP + Phosphate + H+  (cytosol)
   Genes: pgi:PG_0578

3. UDP-N-acetylmuramate:L-alanine ligase (ADP-forming), EC 6.3.2.8
   ATP + L-Alanine + UDP-MurNAc => UDP-N-acetylmuramoyl-L-alanine + ADP + Phosphate + H+  (cytosol)
   Genes: pgi:PG_0581